# Lysine biosynthesis - Winogradskyella sp. J14-2
KEGG pathway wij00300
Organism: Winogradskyella sp. J14-2 (Prokaryotes > Bacteria > Bacteroidota > Winogradskyella)
Projected from a reference pathway through KEGG orthologs, so not all of it need apply to this organism.
Class: Metabolism > Amino acid metabolism

Lysine biosynthesis, DAP aminotransferase pathway, aspartate => lysine (module M00527, complete in this genome):
Step 1: L-Aspartate => 4-Phospho-L-aspartate. ATP + L-Aspartate <=> ADP + 4-Phospho-L-aspartate (R00480, EC 2.7.2.4). Catalysed by aspartate kinase: BWZ20_08095, BWZ20_08415.
Step 2: 4-Phospho-L-aspartate => L-Aspartate 4-semialdehyde. L-Aspartate 4-semialdehyde + Orthophosphate + NADP+ <=> 4-Phospho-L-aspartate + NADPH + H+ (R02291, EC 1.2.1.11). Catalysed by aspartate-semialdehyde dehydrogenase: BWZ20_08810.
Step 3: L-Aspartate 4-semialdehyde => (2S,4S)-4-Hydroxy-2,3,4,5-tetrahydrodipicolinate. L-Aspartate 4-semialdehyde + Pyruvate <=> (2S,4S)-4-Hydroxy-2,3,4,5-tetrahydrodipicolinate + H2O (R10147, EC 4.3.3.7). Catalysed by 4-hydroxy-tetrahydrodipicolinate synthase: BWZ20_03640.
Step 4: (2S,4S)-4-Hydroxy-2,3,4,5-tetrahydrodipicolinate => 2,3,4,5-Tetrahydrodipicolinate. 2,3,4,5-Tetrahydrodipicolinate + NAD+ + H2O <=> (2S,4S)-4-Hydroxy-2,3,4,5-tetrahydrodipicolinate + NADH + H+ (R04198, EC 1.17.1.8). Catalysed by 4-hydroxy-tetrahydrodipicolinate reductase: BWZ20_13450. Alternatively: 2,3,4,5-Tetrahydrodipicolinate + NADP+ + H2O <=> (2S,4S)-4-Hydroxy-2,3,4,5-tetrahydrodipicolinate + NADPH + H+ (R04199, EC 1.17.1.8). Catalysed by 4-hydroxy-tetrahydrodipicolinate reductase: BWZ20_13450.
Step 5: 2,3,4,5-Tetrahydrodipicolinate <=> LL-2,6-Diaminoheptanedioate. LL-2,6-Diaminoheptanedioate + 2-Oxoglutarate <=> 2,3,4,5-Tetrahydrodipicolinate + L-Glutamate + H2O (R07613, EC 2.6.1.83). Catalysed by LL-diaminopimelate aminotransferase: BWZ20_11300.
Step 6: LL-2,6-Diaminoheptanedioate <=> meso-2,6-Diaminoheptanedioate (R02735, EC 5.1.1.7). Catalysed by diaminopimelate epimerase: BWZ20_03770.
Step 7: meso-2,6-Diaminoheptanedioate => L-Lysine. meso-2,6-Diaminoheptanedioate <=> L-Lysine + CO2 (R00451, EC 4.1.1.20). Catalysed by diaminopimelate decarboxylase: BWZ20_13015.

Lysine biosynthesis, succinyl-DAP pathway, aspartate => lysine (module M00016, partly present):
Step 1: L-Aspartate => 4-Phospho-L-aspartate. Reaction R00480 (BWZ20_08095, BWZ20_08415), as in step 1 of module M00527.
Step 2: 4-Phospho-L-aspartate => L-Aspartate 4-semialdehyde. Reaction R02291 (BWZ20_08810), as in step 2 of module M00527.
Step 3: L-Aspartate 4-semialdehyde => (2S,4S)-4-Hydroxy-2,3,4,5-tetrahydrodipicolinate. Reaction R10147 (BWZ20_03640), as in step 3 of module M00527.
Step 4: (2S,4S)-4-Hydroxy-2,3,4,5-tetrahydrodipicolinate => 2,3,4,5-Tetrahydrodipicolinate. Reaction R04198 (BWZ20_13450), as in step 4 of module M00527. Alternatively: Reaction R04199 (BWZ20_13450), as in step 4 of module M00527.
Step 5: 2,3,4,5-Tetrahydrodipicolinate => N-Succinyl-2-L-amino-6-oxoheptanedioate. Succinyl-CoA + 2,3,4,5-Tetrahydrodipicolinate + H2O <=> CoA + N-Succinyl-2-L-amino-6-oxoheptanedioate (R04365, EC 2.3.1.117). Catalysed by 2,3,4,5-tetrahydropyridine-2,6-dicarboxylate N-succinyltransferase: BWZ20_13150.
Step 6: N-Succinyl-2-L-amino-6-oxoheptanedioate <=> N-Succinyl-LL-2,6-diaminoheptanedioate. N-Succinyl-LL-2,6-diaminoheptanedioate + 2-Oxoglutarate <=> N-Succinyl-2-L-amino-6-oxoheptanedioate + L-Glutamate (R04475, EC 2.6.1.17). Catalysed by acetylornithine/N-succinyldiaminopimelate aminotransferase: BWZ20_13200.
Step 7: N-Succinyl-LL-2,6-diaminoheptanedioate => LL-2,6-Diaminoheptanedioate. Reaction R02734. No gene is listed for this step.
Step 8: LL-2,6-Diaminoheptanedioate <=> meso-2,6-Diaminoheptanedioate. Reaction R02735 (BWZ20_03770), as in step 6 of module M00527.
Step 9: meso-2,6-Diaminoheptanedioate => L-Lysine. Reaction R00451 (BWZ20_13015), as in step 7 of module M00527.

Further reactions:
- meso-2,6-Diaminoheptanedioate => UDP-N-acetylmuramoyl-L-alanyl-gamma-D-glutamyl-meso-2,6-diaminopimelate. ATP + UDP-N-acetylmuramoyl-L-alanyl-D-glutamate + meso-2,6-Diaminoheptanedioate <=> ADP + Orthophosphate + UDP-N-acetylmuramoyl-L-alanyl-gamma-D-glutamyl-meso-2,6-diaminopimelate (R02788, EC 6.3.2.13). Catalysed by UDP-N-acetylmuramoyl-L-alanyl-D-glutamate--2,6-diaminopimelate ligase: BWZ20_06460.
- UDP-N-acetylmuramoyl-L-alanyl-gamma-D-glutamyl-meso-2,6-diaminopimelate => UDP-N-acetylmuramoyl-L-alanyl-D-glutamyl-6-carboxy-L-lysyl-D-alanyl-D-alanine. ATP + UDP-N-acetylmuramoyl-L-alanyl-gamma-D-glutamyl-meso-2,6-diaminopimelate + D-Alanyl-D-alanine <=> ADP + Orthophosphate + UDP-N-acetylmuramoyl-L-alanyl-D-glutamyl-6-carboxy-L-lysyl-D-alanyl-D-alanine (R04617, EC 6.3.2.10). Catalysed by UDP-N-acetylmuramoyl-tripeptide--D-alanyl-D-alanine ligase: BWZ20_11795.
- L-Homoserine <=> L-Aspartate 4-semialdehyde. L-Homoserine + NAD+ <=> L-Aspartate 4-semialdehyde + NADH + H+ (R01773, EC 1.1.1.3). Catalysed by homoserine dehydrogenase: BWZ20_11260.
- L-Homoserine <=> L-Aspartate 4-semialdehyde. L-Homoserine + NADP+ <=> L-Aspartate 4-semialdehyde + NADPH + H+ (R01775, EC 1.1.1.3). Catalysed by homoserine dehydrogenase: BWZ20_11260.

Modules complete in this genome:
- Lysine biosynthesis, DAP aminotransferase pathway, aspartate => lysine (M00527)
